# Fructose and mannose metabolism - Pseudomonas aeruginosa LESB58
KEGG pathway pag00051
Organism: Pseudomonas aeruginosa LESB58 (Prokaryotes > Bacteria > other Gammaproteobacteria > Pseudomonas)
Derived from the reference map by orthology, which does not show that the pathway is active here.
Class: Metabolism > Carbohydrate metabolism

## GDP-Man biosynthesis, Fru-6P => GDP-Man (module M01000, complete in this genome)
Step 1: D-Fructose 6-phosphate <=> D-Mannose 6-phosphate. D-Mannose 6-phosphate <=> D-Fructose 6-phosphate (R00772, EC 5.3.1.8). Catalysed by mannose-1-phosphate guanylyltransferase / mannose-6-phosphate isomerase: algA (PLES_14821), pslB (PLES_30721), wbpW (PLES_58471).
Step 2: D-Mannose 6-phosphate <=> D-Mannose 1-phosphate (R01818, EC 5.4.2.8). Catalysed by phosphomannomutase / phosphoglucomutase: algC (PLES_57171).
Step 3: D-Mannose 1-phosphate => GDP-mannose. GTP + D-Mannose 1-phosphate <=> Diphosphate + GDP-mannose (R00885, EC 2.7.7.13). Catalysed by mannose-1-phosphate guanylyltransferase / mannose-6-phosphate isomerase: algA, pslB, wbpW.

## GDP-D-Rha biosynthesis, GDP-Man => GDP-D-Rha (module M01018, partly present)
Step 1: GDP-mannose => GDP-4-dehydro-6-deoxy-D-mannose. Reaction R00888. No gene is listed for this step.
Step 2: GDP-4-dehydro-6-deoxy-D-mannose <=> GDP-6-deoxy-D-mannose. GDP-6-deoxy-D-mannose + NAD+ <=> GDP-4-dehydro-6-deoxy-D-mannose + NADH + H+ (R03397, EC 1.1.1.281). Catalysed by GDP-4-dehydro-6-deoxy-D-mannose reductase: rmd (PLES_58491). Alternatively: GDP-6-deoxy-D-mannose + NADP+ <=> GDP-4-dehydro-6-deoxy-D-mannose + NADPH + H+ (R03399, EC 1.1.1.281). Catalysed by GDP-4-dehydro-6-deoxy-D-mannose reductase: rmd.

## Further reactions
- D-Fructose => D-Fructose 6-phosphate. ATP + D-Fructose <=> ADP + D-Fructose 6-phosphate (R00760, EC 2.7.1.4). Catalysed by fructokinase: mtlZ (PLES_29591).
- D-Fructose 1,6-bisphosphate => D-Fructose 6-phosphate. D-Fructose 1,6-bisphosphate + H2O <=> D-Fructose 6-phosphate + Orthophosphate (R00762, EC 3.1.3.11). Catalysed by fructose-1,6-bisphosphatase I: fbp (PLES_55001).
- D-Fructose 1,6-bisphosphate <=> D-Glyceraldehyde 3-phosphate. D-Fructose 1,6-bisphosphate <=> Glycerone phosphate + D-Glyceraldehyde 3-phosphate (R01068, EC 4.1.2.13). Catalysed by fructose-bisphosphate aldolase, class II: fda (PLES_05531).
- D-Glyceraldehyde 3-phosphate <=> Glycerone phosphate (R01015, EC 5.3.1.1). Catalysed by triosephosphate isomerase (TIM): tpiA (PLES_51331).
- D-Fructose 1-phosphate <=> Glycerone phosphate + D-Glyceraldehyde (R02568, EC 4.1.2.13). Catalysed by fructose-bisphosphate aldolase, class II: fda.
- D-Fructose 1-phosphate => D-Fructose 1,6-bisphosphate. ATP + D-Fructose 1-phosphate <=> ADP + D-Fructose 1,6-bisphosphate (R13203, EC 2.7.1.56). Catalysed by 1-phosphofructokinase: fruK (PLES_14721).
- D-Fructose => D-Fructose 1-phosphate. Protein N(pi)-phospho-L-histidine + D-Fructose <=> Protein histidine + D-Fructose 1-phosphate (R03232, EC 2.7.1.202). Catalysed by fructose PTS system EIIBC or EIIC component: fruA (PLES_14731).
- GDP-mannose => GDP-D-mannuronate. GDP-mannose + H2O + 2 NAD+ <=> GDP-D-mannuronate + 2 NADH + 2 H+ (R00880, EC 1.1.1.132). Catalysed by GDP-mannose 6-dehydrogenase: algD (PLES_14931).
- GDP-D-mannuronate => (beta-D-Mannuronate)n. GDP-D-mannuronate + (beta-D-Mannuronate)n <=> (beta-D-Mannuronate)n + GDP (R08692, EC 2.4.1.33). Catalysed by mannuronan synthase: alg8 (PLES_14921); mannuronan synthase: alg44 (PLES_14911).
- (beta-D-Mannuronate)n <=> (Alginate)n (R08693, EC 5.1.3.37). Catalysed by mannuronan 5-epimerase: algG (PLES_14881).
- (Alginate)n <=> Oligouronide with 4-deoxy-alpha-L-erythro-hex-4-enopyranuronosyl group (R03706, EC 4.2.2.3). Catalysed by poly(beta-D-mannuronate) lyase: algL (PLES_14861).
- L-Fuculose 1-phosphate => (S)-Lactaldehyde + Glycerone phosphate. L-Fuculose 1-phosphate <=> Glycerone phosphate + (S)-Lactaldehyde (R02262, EC 4.1.2.17). Catalysed by L-fuculose-phosphate aldolase: PLES_02211.
- Mannitol <=> D-Fructose. Mannitol + NAD+ <=> D-Fructose + NADH + H+ (R00868, EC 1.1.1.67). Catalysed by mannitol 2-dehydrogenase: mtlD (PLES_29611).

## Compounds on the reference map, across all species
D-Fructose 6-phosphate; D-Fructose; GDP-mannose; Glycerone phosphate; D-Glyceraldehyde 3-phosphate; D-Mannose; (S)-Lactate; L-Sorbose; alpha-D-Glucose; D-Mannose 6-phosphate; GDP-L-fucose; D-Fructose 1,6-bisphosphate; Mannitol; (S)-Lactaldehyde; Mannan; L-Rhamnose; D-Glyceraldehyde; D-Mannose 1-phosphate; D-Mannitol 1-phosphate; beta-D-Fructose 2,6-bisphosphate; D-Sorbitol; L-Rhamnulose; GDP-D-mannuronate; L-Fucose; D-Fructose 1-phosphate; Sorbitol 6-phosphate; L-Fuculose 1-phosphate; L-Rhamnulose 1-phosphate; GDP-4-dehydro-6-deoxy-D-mannose; Fructan; D-Allose; L-Fuconate; L-Fuculose; (Alginate)n; L-Rhamnonate; L-Rhamnofuranose; 1,4-beta-D-Mannan; Sorbose 1-phosphate; D-Allose 6-phosphate; GDP-6-deoxy-D-talose; L-Fucose 1-phosphate; L-Rhamnono-1,4-lactone; GDP-6-deoxy-D-mannose; beta-D-Fructose 2-phosphate; 2-Dehydro-3-deoxy-L-fuconate; 2-Dehydro-3-deoxy-L-rhamnonate; (beta-D-Mannuronate)n; Oligouronide with 4-deoxy-alpha-L-erythro-hex-4-enopyranuronosyl group; ADP-mannose; 2-(alpha-D-Mannosyl)-3-phosphoglycerate; 2-O-(alpha-D-Mannosyl)-D-glycerate; L-Fucono-1,5-lactone; D-Allulose 6-phosphate; 2,4-Diketo-3-deoxy-L-fuconate; beta-L-Fucopyranose

## Modules complete in this genome
- GDP-Man biosynthesis, Fru-6P => GDP-Man (M01000)

## Related pathways
- Glycolysis / Gluconeogenesis; Galactose metabolism; Ascorbate and aldarate metabolism; Amino sugar and nucleotide sugar metabolism; Pyruvate metabolism
